Carbon fixation in photosynthetic organisms in Ligilactobacillus salivarius
Subsystem of Lactobacillus salivarius strain CCuG47171 (Tjmoutinho/Lactobacillus), a genome-scale metabolic model of Ligilactobacillus salivarius. It holds 3 reactions and 3 genes.
The model file names no subsystems; reactions are grouped by the subsystem or pathway that their identifiers have in BiGG, VMH, KEGG or MetaCyc, so a group may be only a fragment of its pathway.

reaction | equation | compartment | EC | gene rule | PMID
Sedoheptulose 1,7-bisphosphate D-glyceraldehyde-3-phosphate-lyase | Sedoheptulose 1,7-bisphosphate ⇌ Glycerone-phosphate + D-Erythrose4-phosphate | cytosol | 4.1.2.-, 4.1.2.13 | 1624__SBML_DOT=SBML_DOT__peg_._1614 | -
D-Fructose 6-phosphate:D-glyceraldehyde-3-phosphate glycolaldehyde transferase | D-fructose-6-phosphate + Glyceraldehyde3-phosphate ⇌ D-Xylulose5-phosphate + D-Erythrose4-phosphate | cytosol | 2.2.1.1 | 1624__SBML_DOT=SBML_DOT__peg_._1210 | -
D-fructose-6-phosphate D-erythrose-4-phosphate-lyase (adding phosphate; acetyl-phosphate-forming) | Phosphate + D-fructose-6-phosphate → H2O + Acetylphosphate + D-Erythrose4-phosphate | cytosol | 4.1.2.22 | 1624__SBML_DOT=SBML_DOT__peg_._697 | -